Galactose Degradation/Leloir Pathway (SMP0438397)

Organism: Neisseria subflava NJ9703
Category: Metabolite Pathway / Metabolic
Propagated by homology from SMP0000903

Summary:
The degradation of galactose, also known as Leloir pathway, requires 3 main enzymes once Beta-D-galactose has been converted to galactose through an Aldose-1-epimerase. These are: galactokinase , galactose-1-phosphate uridylyltransferase and UDP-glucose 4-epimerase. Beta-D-galactose can be uptaken from the environment through a galactose proton symporter. It can also be produced by lactose degradation involving a lactose permease to uptake lactose from the environment and a beta-galactosidase to turn lactose into Beta-D-galactose. Galactose is degraded through the following process: Beta-D-galactose is introduced into the cytoplasm through a galactose proton symporter, or it can be synthesized from an alpha lactose that is introduced into the cytoplasm through a lactose permease. Alpha lactose interacts with water through a beta-galactosidase resulting in a beta-D-glucose and beta-D-galactose. Beta-D-galactose is isomerized into D-galactose. D-Galactose undergoes phosphorylation through a galactokinase, hence producing galactose 1 phosphate. On the other side of the pathway, a gluose-1-phosphate (product of the interaction of alpha-D-glucose 6-phosphate with a phosphoglucomutase resulting in a alpha-D-glucose-1-phosphate, an isomer of Glucose 1-phosphate, or an isomer of Beta-D-glucose 1-phosphate) interacts with UTP and a hydrogen ion in order to produce a uridine diphosphate glucose. This is followed by the interaction of galactose-1-phosphate with an established amount of uridine diphosphate glucose through a galactose-1-phosphate uridylyltransferase, which in turn output a glucose-1-phosphate and a uridine diphosphate galactose. The glucose -1-phosphate is transformed into a uridine diphosphate glucose through UTP--glucose-1-phosphate uridylyltransferase. The product, uridine diphosphate glucose, can undergo a reversible reaction in which it can be turned into uridine diphosphategalactose through an UDP-glucose 4-epimerase, and so the cycle can keep going as long as more lactose or galactose is imported into the cell.